AGORA2 Streptococcus agalactiae GB00867: Vitamin B2 metabolism
Organism: Streptococcus agalactiae GB00867
13 reactions and 15 genes.

- D-ribulose 5-phosphate(2-) => 3,4-dihydroxy-2-butanone 4-phosphate + Formate + H+ in the cytosol. 3,4-Dihydroxy-2-butanone-4-phosphate synthase (EC 4.1.99.12), encoded by 1154933.3.1262_6.peg.
- 4-(1-D-Ribitylamino)-5-aminouracil + 3,4-dihydroxy-2-butanone 4-phosphate => 6,7-Dimethyl-8-(1-D-ribityl)lumazine + 2 H2O + phosphate in the cytosol. riboflavin synthase (EC 2.5.1.9), encoded by 1154933.3.1263_8.peg.
- 2 6,7-Dimethyl-8-(1-D-ribityl)lumazine => 4-(1-D-Ribitylamino)-5-aminouracil + Riboflavin in the cytosol. riboflavin synthase (EC 2.5.1.9), encoded by 1154933.3.1261_10.peg.
- ATP + Riboflavin => ADP + FMN + H+ in the cytosol. Riboflavin Kinase (EC 2.7.1.26), encoded by 1154933.3.1529_19_17.peg.
- ATP + FMN + H+ => FAD + Diphosphate in the cytosol. FMN Adenylyltransferase (EC 2.7.7.2), encoded by 1154933.3.1529_19_17.peg.
- FMN + H+ + NADH => Reduced FMN + NAD+ in the cytosol. FMN reductase (EC 1.5.1.29), encoded by QOR44_RS05410 or QOR44_RS05405.
- 2,5-Diamino-6-(ribosylamino)-4-(3H)-pyrimidinone 5-phosphate + H2O + H+ => 5-Amino-6-(5-phosphoribosylamino)uracil + Ammonium in the cytosol. diaminohydroxyphosphoribosylaminopryrimidine deaminase (25drapp) (EC 3.5.4.26), encoded by 1154933.3.1260_2_5.peg.
- 5-Amino-6-(5-phosphoribosylamino)uracil + H+ + NADPH => 5-Amino-6-(5-phosphoribitylamino)uracil + NADP+ in the cytosol. 5-amino-6-(5-phosphoribosylamino)uracil reductase (EC 1.1.1.193), encoded by 1154933.3.1260_2_5.peg.
- 5-Amino-6-(5-phosphoribitylamino)uracil + H2O => 4-(1-D-Ribitylamino)-5-aminouracil + phosphate in the cytosol. pyrimidine phosphatase (EC 3.1.3.-), no gene assigned.
- GTP + 3 H2O => 2,5-Diamino-6-hydroxy-4-(5-phosphoribosylamino)-pyrimidine + Formate + 2 H+ + Diphosphate in the cytosol. GTP cyclohydrolase II (EC 3.5.4.25), encoded by 1154933.3.1262_6.peg.
- 2,5-Diamino-6-hydroxy-4-(5-phosphoribosylamino)-pyrimidine + H2O + H+ => 5-Amino-6-(5-phosphoribosylamino)uracil + Ammonium in the cytosol. diaminohydroxyphosphoribosylaminopyrimidine deaminase (EC 3.5.4.26), encoded by SAG0342_RS114360 and SAG0342_RS114360.
- ATP + GTP => AMP + Guanosine 3-diphosphate 5-triphosphate + H+ in the cytosol. GTP diphosphokinase (EC 2.7.6.5), encoded by SAG0342_RS111905 or (QOR44_RS09180 or WP_000061344.1 or WP_000449636.1 or SAG0342_RS112650 or SAG0342_RS120275).
- H2O + NMN => phosphate + N-Ribosylnicotinamide in the cytosol. 5-Nucleotidase (dTMP) (EC 3.1.3.35, 3.1.3.5, 3.1.3.89), encoded by SAG0342_RS120255.

Genes: 1154933.3.1260_2_5.peg, 1154933.3.1262_6.peg, SAG0342_RS114360, 1154933.3.1529_19_17.peg, QOR44_RS05410, QOR44_RS05405, SAG0342_RS111905, QOR44_RS09180, WP_000061344.1, WP_000449636.1, SAG0342_RS112650, SAG0342_RS120275, SAG0342_RS120255, 1154933.3.1263_8.peg, 1154933.3.1261_10.peg